A KEGG organism pathway
Organism: Burkholderia sp. JP2-270 (Prokaryotes > Bacteria > Betaproteobacteria > Burkholderia)
The steps and any description are KEGG's general ones. This genome's genes are matched to them by orthology.

[Reaction sequence 1]
1. Acetyl-[acyl-carrier protein] + Malonyl-[acyl-carrier protein] => Acetoacetyl-[acp]. Acetyl-[acyl-carrier protein] + Malonyl-[acyl-carrier protein] <=> Acetoacetyl-[acp] + CO2 + Acyl-carrier protein (R04355, EC 2.3.1.179, 2.3.1.41). Catalysed by 3-oxoacyl-[acyl-carrier-protein] synthase I: DM992_06115; 3-oxoacyl-[acyl-carrier-protein] synthase II: fabF (DM992_15970).
2. Acetoacetyl-[acp] <=> (3R)-3-Hydroxybutanoyl-[acyl-carrier protein]. (3R)-3-Hydroxybutanoyl-[acyl-carrier protein] + NADP+ <=> Acetoacetyl-[acp] + NADPH + H+ (R04533, EC 1.1.1.100). Catalysed by 3-oxoacyl-[acyl-carrier protein] reductase: DM992_06155, DM992_07705, DM992_08025, DM992_08195, DM992_08590, DM992_14405, fabG (DM992_15980), DM992_21495, DM992_27005, DM992_28735, DM992_32565.
3. (3R)-3-Hydroxybutanoyl-[acyl-carrier protein] <=> But-2-enoyl-[acyl-carrier protein]. (3R)-3-Hydroxybutanoyl-[acyl-carrier protein] <=> But-2-enoyl-[acyl-carrier protein] + H2O (R04428, EC 4.2.1.59). Catalysed by 3-hydroxyacyl-[acyl-carrier-protein] dehydratase: fabZ (DM992_10325), fabZ (DM992_39125).
4. But-2-enoyl-[acyl-carrier protein] <=> Butyryl-[acp]. Butyryl-[acp] + NAD+ <=> But-2-enoyl-[acyl-carrier protein] + NADH + H+ (R04429, EC 1.3.1.9). Catalysed by enoyl-[acyl-carrier protein] reductase I: DM992_21850; enoyl-[acyl-carrier protein] reductase / trans-2-enoyl-CoA reductase (NAD+): DM992_24790. Alternatively: Butyryl-[acp] + NADP+ <=> But-2-enoyl-[acyl-carrier protein] + NADPH + H+ (R04430, EC 1.3.1.10). Catalysed by enoyl-[acyl-carrier protein] reductase I: DM992_21850.
5. Butyryl-[acp] + Malonyl-[acyl-carrier protein] => 3-Oxohexanoyl-[acp]. Butyryl-[acp] + Malonyl-[acyl-carrier protein] <=> 3-Oxohexanoyl-[acp] + CO2 + Acyl-carrier protein (R04952, EC 2.3.1.179, 2.3.1.41). Catalysed by 3-oxoacyl-[acyl-carrier-protein] synthase I: DM992_06115; 3-oxoacyl-[acyl-carrier-protein] synthase II: fabF.
6. 3-Oxohexanoyl-[acp] <=> (3R)-3-Hydroxyhexanoyl-[acyl-carrier protein]. (3R)-3-Hydroxyhexanoyl-[acyl-carrier protein] + NADP+ <=> 3-Oxohexanoyl-[acp] + NADPH + H+ (R04953, EC 1.1.1.100). Catalysed by 3-oxoacyl-[acyl-carrier protein] reductase: DM992_06155, DM992_07705, DM992_08025, DM992_08195, DM992_08590, DM992_14405, fabG, DM992_21495, DM992_27005, DM992_28735, DM992_32565.
7. (3R)-3-Hydroxyhexanoyl-[acyl-carrier protein] <=> trans-Hex-2-enoyl-[acp]. (3R)-3-Hydroxyhexanoyl-[acyl-carrier protein] <=> trans-Hex-2-enoyl-[acp] + H2O (R04954, EC 4.2.1.59). Catalysed by 3-hydroxyacyl-[acyl-carrier-protein] dehydratase: fabZ.
8. trans-Hex-2-enoyl-[acp] <=> Hexanoyl-[acp]. Hexanoyl-[acp] + NAD+ <=> trans-Hex-2-enoyl-[acp] + NADH + H+ (R04955, EC 1.3.1.9). Catalysed by enoyl-[acyl-carrier protein] reductase I: DM992_21850; enoyl-[acyl-carrier protein] reductase / trans-2-enoyl-CoA reductase (NAD+): DM992_24790. Alternatively: Hexanoyl-[acp] + NADP+ <=> trans-Hex-2-enoyl-[acp] + NADPH + H+ (R04956, EC 1.3.1.10). Catalysed by enoyl-[acyl-carrier protein] reductase I: DM992_21850.
9. Hexanoyl-[acp] + Malonyl-[acyl-carrier protein] => 3-Oxooctanoyl-[acp]. Hexanoyl-[acp] + Malonyl-[acyl-carrier protein] <=> 3-Oxooctanoyl-[acp] + CO2 + Acyl-carrier protein (R04957, EC 2.3.1.179, 2.3.1.41). Catalysed by 3-oxoacyl-[acyl-carrier-protein] synthase I: DM992_06115; 3-oxoacyl-[acyl-carrier-protein] synthase II: fabF.
10. 3-Oxooctanoyl-[acp] <=> (3R)-3-Hydroxyoctanoyl-[acyl-carrier protein]. (3R)-3-Hydroxyoctanoyl-[acyl-carrier protein] + NADP+ <=> 3-Oxooctanoyl-[acp] + NADPH + H+ (R04536, EC 1.1.1.100). Catalysed by 3-oxoacyl-[acyl-carrier protein] reductase: DM992_06155, DM992_07705, DM992_08025, DM992_08195, DM992_08590, DM992_14405, fabG, DM992_21495, DM992_27005, DM992_28735, DM992_32565.
11. (3R)-3-Hydroxyoctanoyl-[acyl-carrier protein] <=> trans-Oct-2-enoyl-[acp]. (3R)-3-Hydroxyoctanoyl-[acyl-carrier protein] <=> trans-Oct-2-enoyl-[acp] + H2O (R04537, EC 4.2.1.59). Catalysed by 3-hydroxyacyl-[acyl-carrier-protein] dehydratase: fabZ.
12. trans-Oct-2-enoyl-[acp] <=> Octanoyl-[acp]. Octanoyl-[acp] + NAD+ <=> trans-Oct-2-enoyl-[acp] + NADH + H+ (R04958, EC 1.3.1.9). Catalysed by enoyl-[acyl-carrier protein] reductase I: DM992_21850; enoyl-[acyl-carrier protein] reductase / trans-2-enoyl-CoA reductase (NAD+): DM992_24790. Alternatively: Octanoyl-[acp] + NADP+ <=> trans-Oct-2-enoyl-[acp] + NADPH + H+ (R04959, EC 1.3.1.10). Catalysed by enoyl-[acyl-carrier protein] reductase I: DM992_21850.
13. Octanoyl-[acp] + Malonyl-[acyl-carrier protein] => 3-Oxodecanoyl-[acp]. Octanoyl-[acp] + Malonyl-[acyl-carrier protein] <=> 3-Oxodecanoyl-[acp] + CO2 + Acyl-carrier protein (R04960, EC 2.3.1.179, 2.3.1.41). Catalysed by 3-oxoacyl-[acyl-carrier-protein] synthase I: DM992_06115; 3-oxoacyl-[acyl-carrier-protein] synthase II: fabF.
14. 3-Oxodecanoyl-[acp] <=> (3R)-3-Hydroxydecanoyl-[acyl-carrier protein]. (3R)-3-Hydroxydecanoyl-[acyl-carrier protein] + NADP+ <=> 3-Oxodecanoyl-[acp] + NADPH (R04534, EC 1.1.1.100). Catalysed by 3-oxoacyl-[acyl-carrier protein] reductase: DM992_06155, DM992_07705, DM992_08025, DM992_08195, DM992_08590, DM992_14405, fabG, DM992_21495, DM992_27005, DM992_28735, DM992_32565.
15. (3R)-3-Hydroxydecanoyl-[acyl-carrier protein] <=> trans-Dec-2-enoyl-[acp]. (3R)-3-Hydroxydecanoyl-[acyl-carrier protein] <=> trans-Dec-2-enoyl-[acp] + H2O (R04535, EC 4.2.1.59). Catalysed by 3-hydroxyacyl-[acyl-carrier-protein] dehydratase: fabZ.
16. trans-Dec-2-enoyl-[acp] <=> Decanoyl-[acp]. Decanoyl-[acp] + NAD+ <=> trans-Dec-2-enoyl-[acp] + NADH + H+ (R04961, EC 1.3.1.9). Catalysed by enoyl-[acyl-carrier protein] reductase I: DM992_21850; enoyl-[acyl-carrier protein] reductase / trans-2-enoyl-CoA reductase (NAD+): DM992_24790. Alternatively: Decanoyl-[acp] + NADP+ <=> trans-Dec-2-enoyl-[acp] + NADPH + H+ (R04962, EC 1.3.1.10). Catalysed by enoyl-[acyl-carrier protein] reductase I: DM992_21850.
17. Decanoyl-[acp] + Malonyl-[acyl-carrier protein] => 3-Oxododecanoyl-[acp]. Decanoyl-[acp] + Malonyl-[acyl-carrier protein] <=> 3-Oxododecanoyl-[acp] + CO2 + Acyl-carrier protein (R04963, EC 2.3.1.179, 2.3.1.41). Catalysed by 3-oxoacyl-[acyl-carrier-protein] synthase I: DM992_06115; 3-oxoacyl-[acyl-carrier-protein] synthase II: fabF.
18. 3-Oxododecanoyl-[acp] <=> (3R)-3-Hydroxydodecanoyl-[acyl-carrier protein]. (3R)-3-Hydroxydodecanoyl-[acyl-carrier protein] + NADP+ <=> 3-Oxododecanoyl-[acp] + NADPH + H+ (R04964, EC 1.1.1.100). Catalysed by 3-oxoacyl-[acyl-carrier protein] reductase: DM992_06155, DM992_07705, DM992_08025, DM992_08195, DM992_08590, DM992_14405, fabG, DM992_21495, DM992_27005, DM992_28735, DM992_32565.
19. (3R)-3-Hydroxydodecanoyl-[acyl-carrier protein] <=> trans-Dodec-2-enoyl-[acp]. (3R)-3-Hydroxydodecanoyl-[acyl-carrier protein] <=> trans-Dodec-2-enoyl-[acp] + H2O (R04965, EC 4.2.1.59). Catalysed by 3-hydroxyacyl-[acyl-carrier-protein] dehydratase: fabZ.
20. trans-Dodec-2-enoyl-[acp] <=> Dodecanoyl-[acyl-carrier protein]. Dodecanoyl-[acyl-carrier protein] + NAD+ <=> trans-Dodec-2-enoyl-[acp] + NADH + H+ (R04724, EC 1.3.1.9). Catalysed by enoyl-[acyl-carrier protein] reductase I: DM992_21850; enoyl-[acyl-carrier protein] reductase / trans-2-enoyl-CoA reductase (NAD+): DM992_24790. Alternatively: Dodecanoyl-[acyl-carrier protein] + NADP+ <=> trans-Dodec-2-enoyl-[acp] + NADPH + H+ (R04725, EC 1.3.1.10). Catalysed by enoyl-[acyl-carrier protein] reductase I: DM992_21850.
21. Dodecanoyl-[acyl-carrier protein] + Malonyl-[acyl-carrier protein] => 3-Oxotetradecanoyl-[acp]. Dodecanoyl-[acyl-carrier protein] + Malonyl-[acyl-carrier protein] <=> 3-Oxotetradecanoyl-[acp] + CO2 + Acyl-carrier protein (R04726, EC 2.3.1.179, 2.3.1.41). Catalysed by 3-oxoacyl-[acyl-carrier-protein] synthase I: DM992_06115; 3-oxoacyl-[acyl-carrier-protein] synthase II: fabF.
22. 3-Oxotetradecanoyl-[acp] <=> (3R)-3-Hydroxytetradecanoyl-[acyl-carrier protein]. (3R)-3-Hydroxytetradecanoyl-[acyl-carrier protein] + NADP+ <=> 3-Oxotetradecanoyl-[acp] + NADPH + H+ (R04566, EC 1.1.1.100). Catalysed by 3-oxoacyl-[acyl-carrier protein] reductase: DM992_06155, DM992_07705, DM992_08025, DM992_08195, DM992_08590, DM992_14405, fabG, DM992_21495, DM992_27005, DM992_28735, DM992_32565.
23. (3R)-3-Hydroxytetradecanoyl-[acyl-carrier protein] <=> trans-Tetradec-2-enoyl-[acp]. (3R)-3-Hydroxytetradecanoyl-[acyl-carrier protein] <=> trans-Tetradec-2-enoyl-[acp] + H2O (R04568, EC 4.2.1.59). Catalysed by 3-hydroxyacyl-[acyl-carrier-protein] dehydratase: fabZ.
24. trans-Tetradec-2-enoyl-[acp] <=> Tetradecanoyl-[acp]. Tetradecanoyl-[acp] + NAD+ <=> trans-Tetradec-2-enoyl-[acp] + NADH + H+ (R04966, EC 1.3.1.9). Catalysed by enoyl-[acyl-carrier protein] reductase I: DM992_21850; enoyl-[acyl-carrier protein] reductase / trans-2-enoyl-CoA reductase (NAD+): DM992_24790. Alternatively: Tetradecanoyl-[acp] + NADP+ <=> trans-Tetradec-2-enoyl-[acp] + NADPH + H+ (R04967, EC 1.3.1.10). Catalysed by enoyl-[acyl-carrier protein] reductase I: DM992_21850.
25. Tetradecanoyl-[acp] + Malonyl-[acyl-carrier protein] => 3-Oxohexadecanoyl-[acp]. Tetradecanoyl-[acp] + Malonyl-[acyl-carrier protein] <=> 3-Oxohexadecanoyl-[acp] + CO2 + Acyl-carrier protein (R04968, EC 2.3.1.179, 2.3.1.41). Catalysed by 3-oxoacyl-[acyl-carrier-protein] synthase I: DM992_06115; 3-oxoacyl-[acyl-carrier-protein] synthase II: fabF.
26. 3-Oxohexadecanoyl-[acp] <=> (3R)-3-Hydroxypalmitoyl-[acyl-carrier protein]. (3R)-3-Hydroxypalmitoyl-[acyl-carrier protein] + NADP+ <=> 3-Oxohexadecanoyl-[acp] + NADPH + H+ (R04543, EC 1.1.1.100). Catalysed by 3-oxoacyl-[acyl-carrier protein] reductase: DM992_06155, DM992_07705, DM992_08025, DM992_08195, DM992_08590, DM992_14405, fabG, DM992_21495, DM992_27005, DM992_28735, DM992_32565.
27. (3R)-3-Hydroxypalmitoyl-[acyl-carrier protein] <=> trans-Hexadec-2-enoyl-[acp]. (3R)-3-Hydroxypalmitoyl-[acyl-carrier protein] <=> trans-Hexadec-2-enoyl-[acp] + H2O (R04544, EC 4.2.1.59). Catalysed by 3-hydroxyacyl-[acyl-carrier-protein] dehydratase: fabZ.
28. trans-Hexadec-2-enoyl-[acp] <=> Hexadecanoyl-[acp]. Hexadecanoyl-[acp] + NAD+ <=> trans-Hexadec-2-enoyl-[acp] + NADH + H+ (R04969, EC 1.3.1.9). Catalysed by enoyl-[acyl-carrier protein] reductase I: DM992_21850; enoyl-[acyl-carrier protein] reductase / trans-2-enoyl-CoA reductase (NAD+): DM992_24790. Alternatively: Hexadecanoyl-[acp] + NADP+ <=> trans-Hexadec-2-enoyl-[acp] + NADPH + H+ (R04970, EC 1.3.1.10). Catalysed by enoyl-[acyl-carrier protein] reductase I: DM992_21850.

[Reaction sequence 2 (genes listed for only part of it)]
1. Acetyl-CoA <=> Malonyl-CoA. ATP + Acetyl-CoA + HCO3- <=> ADP + Orthophosphate + Malonyl-CoA (R00742, EC 6.4.1.2). Catalysed by acetyl-CoA carboxylase, biotin carboxylase subunit: DM992_41375, accC (DM992_00980); acetyl-CoA carboxylase carboxyl transferase subunit alpha: DM992_09875; acetyl-CoA carboxylase carboxyl transferase subunit beta: DM992_30690; acetyl-CoA carboxylase biotin carboxyl carrier protein: DM992_00975, DM992_41380.
2. Malonyl-CoA => Malonyl-[acyl-carrier protein]. Malonyl-CoA + Acyl-carrier protein <=> CoA + Malonyl-[acyl-carrier protein] (R01626, EC 2.3.1.39). Catalysed by [acyl-carrier-protein] S-malonyltransferase: DM992_15220, fabD (DM992_15985).
3. From the substrate of step 1: Acetyl-CoA => Acetyl-[acyl-carrier protein]. Reaction R01624. No gene is listed for this step.
4. Acetyl-[acyl-carrier protein] + Malonyl-[acyl-carrier protein] => Acetoacetyl-[acp]. Reaction R04355 (DM992_06115, fabF), as in step 1 of reaction sequence 1.
* Alternative to steps 3-4: Acetyl-CoA + Malonyl-[acyl-carrier protein] => Acetoacetyl-[acp]. Acetyl-CoA + Malonyl-[acyl-carrier protein] <=> Acetoacetyl-[acp] + CoA + CO2 (R10707, EC 2.3.1.180). Catalysed by 3-oxoacyl-[acyl-carrier-protein] synthase III: DM992_15990, DM992_36005.

[Further reactions]
* Hexadecanoic acid => Palmitoyl-CoA. ATP + Hexadecanoic acid + CoA <=> AMP + Palmitoyl-CoA + Diphosphate (R01280, EC 6.2.1.3). Catalysed by long-chain-fatty-acid---CoA ligase: DM992_13525, DM992_01290, DM992_36775, DM992_40265, DM992_07165.
* Acyl-[acyl-carrier protein] + Malonyl-[acyl-carrier protein] => 3-Oxoacyl-[acyl-carrier protein]. Acyl-[acyl-carrier protein] + Malonyl-[acyl-carrier protein] <=> 3-Oxoacyl-[acyl-carrier protein] + CO2 + Acyl-carrier protein (R02768, EC 2.3.1.179, 2.3.1.41). Catalysed by 3-oxoacyl-[acyl-carrier-protein] synthase I: DM992_06115; 3-oxoacyl-[acyl-carrier-protein] synthase II: fabF.
* 3-Oxoacyl-[acyl-carrier protein] <=> (3R)-3-Hydroxyacyl-[acyl-carrier protein]. (3R)-3-Hydroxyacyl-[acyl-carrier protein] + NADP+ <=> 3-Oxoacyl-[acyl-carrier protein] + NADPH + H+ (R02767, EC 1.1.1.100). Catalysed by 3-oxoacyl-[acyl-carrier protein] reductase: DM992_06155, DM992_07705, DM992_08025, DM992_08195, DM992_08590, DM992_14405, fabG, DM992_21495, DM992_27005, DM992_28735, DM992_32565.
* (3R)-3-Hydroxyacyl-[acyl-carrier protein] <=> trans-2,3-Dehydroacyl-[acyl-carrier protein]. (3R)-3-Hydroxyacyl-[acyl-carrier protein] <=> trans-2,3-Dehydroacyl-[acyl-carrier protein] + H2O (R10208, EC 4.2.1.59). Catalysed by 3-hydroxyacyl-[acyl-carrier-protein] dehydratase: fabZ.
* trans-2,3-Dehydroacyl-[acyl-carrier protein] <=> Acyl-[acyl-carrier protein]. Acyl-[acyl-carrier protein] + NAD+ <=> trans-2,3-Dehydroacyl-[acyl-carrier protein] + NADH + H+ (R01403, EC 1.3.1.9). Catalysed by enoyl-[acyl-carrier protein] reductase I: DM992_21850; enoyl-[acyl-carrier protein] reductase / trans-2-enoyl-CoA reductase (NAD+): DM992_24790.
* trans-2,3-Dehydroacyl-[acyl-carrier protein] <=> Acyl-[acyl-carrier protein]. Acyl-[acyl-carrier protein] + NADP+ <=> trans-2,3-Dehydroacyl-[acyl-carrier protein] + NADPH + H+ (R01404, EC 1.3.1.10). Catalysed by enoyl-[acyl-carrier protein] reductase I: DM992_21850.
* Hexadecanoyl-[acp] + Malonyl-[acyl-carrier protein] => 3-Oxostearoyl-[acp]. Hexadecanoyl-[acp] + Malonyl-[acyl-carrier protein] <=> 3-Oxostearoyl-[acp] + Acyl-carrier protein + CO2 (R07762, EC 2.3.1.179, 2.3.1.41). Catalysed by 3-oxoacyl-[acyl-carrier-protein] synthase I: DM992_06115; 3-oxoacyl-[acyl-carrier-protein] synthase II: fabF.
* 3-Oxostearoyl-[acp] <=> (3R)-3-Hydroxyoctadecanoyl-[acyl-carrier protein]. 3-Oxostearoyl-[acp] + NADPH + H+ <=> (3R)-3-Hydroxyoctadecanoyl-[acyl-carrier protein] + NADP+ (R07763, EC 1.1.1.100). Catalysed by 3-oxoacyl-[acyl-carrier protein] reductase: DM992_06155, DM992_07705, DM992_08025, DM992_08195, DM992_08590, DM992_14405, fabG, DM992_21495, DM992_27005, DM992_28735, DM992_32565.
* (3R)-3-Hydroxyoctadecanoyl-[acyl-carrier protein] <=> (2E)-Octadecenoyl-[acp]. (3R)-3-Hydroxyoctadecanoyl-[acyl-carrier protein] <=> (2E)-Octadecenoyl-[acp] + H2O (R07764, EC 2.3.1.-, 4.2.1.-). Catalysed by 3-hydroxyacyl-[acyl-carrier-protein] dehydratase: fabZ.
* (2E)-Octadecenoyl-[acp] <=> Octadecanoyl-[acyl-carrier protein]. (2E)-Octadecenoyl-[acp] + NADH + H+ <=> Octadecanoyl-[acyl-carrier protein] + NAD+ (R07765, EC 1.3.1.9). Catalysed by enoyl-[acyl-carrier protein] reductase I: DM992_21850.
* Long-chain fatty acid => Long-chain acyl-CoA. ATP + Long-chain fatty acid + CoA <=> AMP + Diphosphate + Long-chain acyl-CoA (R00390, EC 6.2.1.3). Catalysed by long-chain-fatty-acid---CoA ligase: DM992_13525, DM992_01290, DM992_36775, DM992_40265, DM992_07165.

[Other genes on the map]
* DM992_06150: acyl carrier protein [K02078]
* DM992_15975: acyl carrier protein [K02078]
* DM992_39220: acyl carrier protein [K02078]

The pathway described above: Fatty acid biosynthesis - Burkholderia sp. JP2-270
KEGG pathway burk00061
Class: Metabolism > Lipid metabolism

[Modules complete in this genome]
* beta-Oxidation, acyl-CoA synthesis (M00086)
* Fatty acid biosynthesis, initiation (M00082)
* Fatty acid biosynthesis, elongation (M00083)
